Nitrogen Metabolism in Saccharomyces cerevisiae S288C
Subsystem of iMM904 (bheavner/yeast_models), a genome-scale metabolic model of Saccharomyces cerevisiae S288C. It holds 3 reactions and 4 genes.

1. nitrilase (NTRLASE), EC 3.5.5.1
   2 H2O + Indole 3 acetonitrile => Indole 3 acetate + Ammonium  (cytosol)
   Genes: NIT1 [YIL164C] or NIT3 [YLR351C] or NIT2 [YJL126W]

2. urea carboxylase (UREASE), EC 6.3.4.6
   ATP + Bicarbonate + Urea <=> ADP + Allophanate + H + Phosphate  (cytosol)
   Genes: DUR12 [YBR208C]

3. allophanate hydrolase (ALPHNH), EC 3.5.1.54
   Allophanate + 3 H + H2O => 2 CO2 + 2 Ammonium  (cytosol)
   Genes: DUR12 [YBR208C]